Anaplerotic Reactions in an organism or community that the file does not name
Subsystem of NT5049 (franciscozorrilla/melanie_screen_GEMs), a genome-scale metabolic model of an organism or community that the file does not name. It holds 4 reactions and 4 genes.
The model file names no subsystems; reactions are grouped by the subsystem or pathway that their identifiers have in BiGG, VMH, KEGG or MetaCyc, so a group may be only a fragment of its pathway.

1. Malic enzyme (NADP) (ME2), EC 1.1.1.40
   L-Malate + Nicotinamide adenine dinucleotide phosphate -> CO2 + Nicotinamide adenine dinucleotide phosphate - reduced + Pyruvate  (cytosol)
   Genes: NZ_LR699004_1_263

2. Inorganic diphosphatase (PPA), EC 3.6.1.1
   H2O + Diphosphate -> H+ + 2 Phosphate  (cytosol)
   Genes: NZ_LR699004_1_1971 or NZ_LR699004_1_3271

3. Inorganic triphosphatase (PPA2), EC 3.6.1.25
   H2O + Inorganic triphosphate -> H+ + Phosphate + Diphosphate  (cytosol)
   Genes: NZ_LR699004_1_1971 or NZ_LR699004_1_3271

4. Phosphoenolpyruvate carboxykinase (PPCK), EC 4.1.1.49
   ATP + Oxaloacetate -> ADP + CO2 + Phosphoenolpyruvate  (cytosol)
   Genes: NZ_LR699004_1_1449

Genes: NZ_LR699004_1_263, NZ_LR699004_1_1971, NZ_LR699004_1_3271, NZ_LR699004_1_1449